Pathway: Nucleotide metabolism - Janthinobacterium sp. LM6
KEGG pathway jal01232
Organism: Janthinobacterium sp. LM6 (Prokaryotes > Bacteria > Betaproteobacteria > Janthinobacterium)
Genes are placed on KEGG's reference pathway by orthology. The organism may not use every step.
Class: Pathway map

Deoxyribonucleotide biosynthesis, ADP/GDP/CDP/UDP => dATP/dGTP/dCTP/dUTP (module M00053, complete in this genome)
1) ADP => dADP. dADP + Thioredoxin disulfide + H2O <=> Thioredoxin + ADP (R02017, EC 1.17.4.1). Catalysed by ribonucleoside-diphosphate reductase alpha chain: BZG29_25170; ribonucleoside-diphosphate reductase beta chain: BZG29_25165.
2) dADP <=> dATP. ATP + dADP <=> ADP + dATP (R01137, EC 2.7.4.6). Catalysed by nucleoside-diphosphate kinase: BZG29_21280.
3) New starting compound: GDP => dGDP. dGDP + Thioredoxin disulfide + H2O <=> GDP + Thioredoxin (R02019, EC 1.17.4.1). Catalysed by ribonucleoside-diphosphate reductase alpha chain: BZG29_25170; ribonucleoside-diphosphate reductase beta chain: BZG29_25165.
4) dGDP <=> dGTP. ATP + dGDP <=> ADP + dGTP (R01857, EC 2.7.4.6). Catalysed by nucleoside-diphosphate kinase: BZG29_21280.
5) New starting compound: CDP => dCDP. dCDP + Thioredoxin disulfide + H2O <=> Thioredoxin + CDP (R02024, EC 1.17.4.1). Catalysed by ribonucleoside-diphosphate reductase alpha chain: BZG29_25170; ribonucleoside-diphosphate reductase beta chain: BZG29_25165.
6) dCDP <=> dCTP. ATP + dCDP <=> ADP + dCTP (R02326, EC 2.7.4.6). Catalysed by nucleoside-diphosphate kinase: BZG29_21280.
7) New starting compound: UDP <=> dUDP. dUDP + Thioredoxin disulfide + H2O <=> Thioredoxin + UDP (R02018, EC 1.17.4.1). Catalysed by ribonucleoside-diphosphate reductase alpha chain: BZG29_25170; ribonucleoside-diphosphate reductase beta chain: BZG29_25165.
8) dUDP <=> dUTP. ATP + dUDP <=> ADP + dUTP (R02331, EC 2.7.4.6). Catalysed by nucleoside-diphosphate kinase: BZG29_21280.

Pyrimidine deoxyribonucleotide biosynthesis, UDP => dTTP (module M00938, complete in this genome)
1) UDP <=> dUDP. Reaction R02018 (BZG29_25170, BZG29_25165), as in step 7 of module M00053.
2) dUDP <=> dUTP. Reaction R02331 (BZG29_21280), as in step 8 of module M00053.
3) dUTP => dUMP. dUTP + H2O <=> dUMP + Diphosphate (R02100, EC 3.6.1.23). Catalysed by dUTP diphosphatase: BZG29_23200.
4) dUMP => dTMP. dUMP + 5,10-Methylenetetrahydrofolate <=> Dihydrofolate + dTMP (R02101, EC 2.1.1.45). Catalysed by thymidylate synthase: BZG29_17375.
5) dTMP => dTDP. ATP + dTMP <=> ADP + dTDP (R02094, EC 2.7.4.9). Catalysed by dTMP kinase: BZG29_15835.
6) dTDP <=> dTTP. ATP + dTDP <=> ADP + dTTP (R02093, EC 2.7.4.6). Catalysed by nucleoside-diphosphate kinase: BZG29_21280.

Guanine ribonucleotide biosynthesis, IMP => GDP,GTP (module M00050, complete in this genome)
1) IMP => Xanthosine 5'-phosphate. IMP + NAD+ + H2O <=> Xanthosine 5'-phosphate + NADH + H+ (R01130, EC 1.1.1.205). Catalysed by IMP dehydrogenase: BZG29_13280.
2) Xanthosine 5'-phosphate => GMP. ATP + Xanthosine 5'-phosphate + Ammonia <=> AMP + Diphosphate + GMP (R01230, EC 6.3.5.2). Catalysed by GMP synthase (glutamine-hydrolysing): BZG29_04395, BZG29_13285. Alternatively: ATP + Xanthosine 5'-phosphate + L-Glutamine + H2O <=> AMP + Diphosphate + GMP + L-Glutamate (R01231, EC 6.3.5.2). Catalysed by GMP synthase (glutamine-hydrolysing): BZG29_04395, BZG29_13285.
3) GMP <=> GDP. ATP + GMP <=> ADP + GDP (R00332, EC 2.7.4.8). Catalysed by guanylate kinase: BZG29_22730.
4) GDP <=> GTP. ATP + GDP <=> ADP + GTP (R00330, EC 2.7.4.6). Catalysed by nucleoside-diphosphate kinase: BZG29_21280.

Pyrimidine ribonucleotide biosynthesis, UMP => UDP/UTP,CDP/CTP (module M00052, complete in this genome)
1) UMP <=> UDP. ATP + UMP <=> ADP + UDP (R00158, EC 2.7.4.22). Catalysed by uridylate kinase: BZG29_13160.
2) UDP <=> UTP. ATP + UDP <=> ADP + UTP (R00156, EC 2.7.4.6). Catalysed by nucleoside-diphosphate kinase: BZG29_21280.
3) UTP => CTP. ATP + UTP + Ammonia <=> ADP + Orthophosphate + CTP (R00571, EC 6.3.4.2). Catalysed by CTP synthase: pyrG (BZG29_22320). Alternatively: ATP + UTP + L-Glutamine + H2O <=> ADP + Orthophosphate + CTP + L-Glutamate (R00573, EC 6.3.4.2). Catalysed by CTP synthase: pyrG.
4) CTP <=> CDP. ATP + CDP <=> ADP + CTP (R00570, EC 2.7.4.6). Catalysed by nucleoside-diphosphate kinase: BZG29_21280.

Adenine ribonucleotide degradation, AMP => Urate (module M00958, complete in this genome)
1) AMP => IMP. Reaction R00181. No gene is listed for this step.
2) IMP => Inosine. IMP + H2O <=> Inosine + Orthophosphate (R01126, EC 3.1.3.5). Catalysed by 5'-nucleotidase: BZG29_06000, BZG29_17830; 5'/3'-nucleotidase: BZG29_21330.
3) From the substrate of step 1: AMP => Adenosine. AMP + H2O <=> Adenosine + Orthophosphate (R00183, EC 3.1.3.5). Catalysed by 5'-nucleotidase: BZG29_06000, BZG29_17830; 5'/3'-nucleotidase: BZG29_21330.
4) Adenosine => Inosine. Adenosine + H2O <=> Inosine + Ammonia (R01560, EC 3.5.4.4). Catalysed by adenosine deaminase: BZG29_05990; purine-nucleoside/S-methyl-5'-thioadenosine phosphorylase / adenosine deaminase: BZG29_17900.
5) Inosine <=> Hypoxanthine. Inosine + Orthophosphate <=> Hypoxanthine + alpha-D-Ribose 1-phosphate (R01863, EC 2.4.2.1). Catalysed by purine-nucleoside phosphorylase: BZG29_06060; purine-nucleoside/S-methyl-5'-thioadenosine phosphorylase / adenosine deaminase: BZG29_17900; purine/pyrimidine-nucleoside phosphorylase: BZG29_08550.
6) Hypoxanthine => Xanthine. Hypoxanthine + NAD+ + H2O <=> Xanthine + NADH + H+ (R01768, EC 1.17.1.4). Catalysed by xanthine dehydrogenase YagR molybdenum-binding subunit: BZG29_13660; xanthine dehydrogenase YagS FAD-binding subunit: BZG29_13655; xanthine dehydrogenase small subunit: BZG29_05970; xanthine dehydrogenase large subunit: BZG29_05975; xanthine dehydrogenase YagT iron-sulfur-binding subunit: BZG29_13650.
7) Xanthine => Urate. Xanthine + NAD+ + H2O <=> Urate + NADH + H+ (R02103, EC 1.17.1.4). Catalysed by xanthine dehydrogenase YagR molybdenum-binding subunit: BZG29_13660; xanthine dehydrogenase YagS FAD-binding subunit: BZG29_13655; xanthine dehydrogenase small subunit: BZG29_05970; xanthine dehydrogenase large subunit: BZG29_05975; xanthine dehydrogenase YagT iron-sulfur-binding subunit: BZG29_13650.

Adenine ribonucleotide biosynthesis, IMP => ADP,ATP (module M00049, complete in this genome)
1) IMP => N6-(1,2-Dicarboxyethyl)-AMP. GTP + IMP + L-Aspartate <=> GDP + Orthophosphate + N6-(1,2-Dicarboxyethyl)-AMP (R01135, EC 6.3.4.4). Catalysed by adenylosuccinate synthase: BZG29_21205.
2) N6-(1,2-Dicarboxyethyl)-AMP => AMP. N6-(1,2-Dicarboxyethyl)-AMP <=> Fumarate + AMP (R01083, EC 4.3.2.2). Catalysed by adenylosuccinate lyase: BZG29_27105.
3) AMP <=> ADP. ATP + AMP <=> 2 ADP (R00127, EC 2.7.4.3). Catalysed by adenylate kinase: BZG29_07980.
4) ADP <=> ATP. ATP + NDP <=> ADP + Nucleoside triphosphate (R00331, EC 2.7.4.6). Catalysed by nucleoside-diphosphate kinase: BZG29_21280.

Guanine ribonucleotide degradation, GMP => Urate (module M00959, complete in this genome)
1) GMP => Guanosine. GMP + H2O <=> Guanosine + Orthophosphate (R01227, EC 3.1.3.5). Catalysed by 5'-nucleotidase: BZG29_06000, BZG29_17830; 5'/3'-nucleotidase: BZG29_21330.
2) Guanosine <=> Guanine. Guanosine + Orthophosphate <=> Guanine + alpha-D-Ribose 1-phosphate (R02147, EC 2.4.2.1). Catalysed by purine-nucleoside phosphorylase: BZG29_06060; purine-nucleoside/S-methyl-5'-thioadenosine phosphorylase / adenosine deaminase: BZG29_17900; purine/pyrimidine-nucleoside phosphorylase: BZG29_08550.
3) Guanine => Xanthine. Guanine + H2O <=> Xanthine + Ammonia (R01676, EC 3.5.4.3). Catalysed by guanine deaminase: BZG29_05985.
4) Xanthine => Urate. Reaction R02103 (BZG29_13660, BZG29_13655, BZG29_05970, BZG29_05975, BZG29_13650), as in step 7 of module M00958.

Further reactions
AMP => Adenine. AMP + H2O <=> Adenine + D-Ribose 5-phosphate (R00182, EC 3.2.2.4). Catalysed by AMP nucleosidase: BZG29_22145; pyrimidine/purine-5'-nucleotide nucleosidase: BZG29_17755.
Adenine => Hypoxanthine. Adenine + H2O <=> Hypoxanthine + Ammonia (R01244, EC 3.5.4.2). Catalysed by adenine deaminase: BZG29_23135.
Hypoxanthine => IMP. IMP + Diphosphate <=> Hypoxanthine + 5-Phospho-alpha-D-ribose 1-diphosphate (R01132, EC 2.4.2.8). Catalysed by hypoxanthine phosphoribosyltransferase: BZG29_01815.
dGTP => Deoxyguanosine. dGTP + H2O <=> Deoxyguanosine + Triphosphate (R01856, EC 3.1.5.1). Catalysed by dGTPase: BZG29_03435.
dGMP => Deoxyguanosine. dGMP + H2O <=> Deoxyguanosine + Orthophosphate (R01968, EC 3.1.3.5, 3.1.3.89). Catalysed by 5'-nucleotidase: BZG29_06000, BZG29_17830; 5'/3'-nucleotidase: BZG29_21330; 5'-nucleotidase: BZG29_19505.
Deoxyguanosine <=> Guanine. Deoxyguanosine + Orthophosphate <=> Guanine + 2-Deoxy-D-ribose 1-phosphate (R01969, EC 2.4.2.1). Catalysed by purine-nucleoside phosphorylase: BZG29_06060.
Guanine => GMP. GMP + Diphosphate <=> Guanine + 5-Phospho-alpha-D-ribose 1-diphosphate (R01229, EC 2.4.2.8). Catalysed by hypoxanthine phosphoribosyltransferase: BZG29_01815.
dGMP <=> dGDP. ATP + dGMP <=> ADP + dGDP (R02090, EC 2.7.4.8). Catalysed by guanylate kinase: BZG29_22730.
CMP => Cytosine. CMP + H2O <=> Cytosine + D-Ribose 5-phosphate (R00510, EC 3.2.2.10). Catalysed by pyrimidine/purine-5'-nucleotide nucleosidase: BZG29_17755.
Cytosine => Uracil. Cytosine + H2O <=> Uracil + Ammonia (R00974, EC 3.5.4.1). Catalysed by cytosine/creatinine deaminase: BZG29_23810.
Uracil => UMP. UMP + Diphosphate <=> Uracil + 5-Phospho-alpha-D-ribose 1-diphosphate (R00966, EC 2.4.2.9). Catalysed by uracil phosphoribosyltransferase: BZG29_17250; pyrimidine operon attenuation protein / uracil phosphoribosyltransferase: BZG29_25000.
UMP => Uridine. UMP + H2O <=> Uridine + Orthophosphate (R00963, EC 3.1.3.5). Catalysed by 5'-nucleotidase: BZG29_06000, BZG29_17830; 5'/3'-nucleotidase: BZG29_21330.
Uridine => UMP. ATP + Uridine <=> ADP + UMP (R00964, EC 2.7.1.48). Catalysed by uridine kinase: BZG29_10900.
UMP => Uracil. UMP + H2O <=> Uracil + D-Ribose 5-phosphate (R12955, EC 3.2.2.10). Catalysed by pyrimidine/purine-5'-nucleotide nucleosidase: BZG29_17755.
Uridine => UMP. GTP + Uridine <=> GDP + UMP (R00968, EC 2.7.1.48). Catalysed by uridine kinase: BZG29_10900.
Uridine <=> Uracil. Uridine + Orthophosphate <=> Uracil + alpha-D-Ribose 1-phosphate (R01876, EC 2.4.2.2). Catalysed by purine/pyrimidine-nucleoside phosphorylase: BZG29_08550.
CMP => Cytidine. CMP + H2O <=> Cytidine + Orthophosphate (R00511, EC 3.1.3.5). Catalysed by 5'-nucleotidase: BZG29_06000, BZG29_17830; 5'/3'-nucleotidase: BZG29_21330.
Cytidine => CMP. ATP + Cytidine <=> ADP + CMP (R00513, EC 2.7.1.48). Catalysed by uridine kinase: BZG29_10900.
CMP <=> CDP. ATP + CMP <=> ADP + CDP (R00512, EC 2.7.4.25). Catalysed by CMP/dCMP kinase: BZG29_07685.
Cytidine => CMP. GTP + Cytidine <=> GDP + CMP (R00517, EC 2.7.1.48). Catalysed by uridine kinase: BZG29_10900.
Cytidine => Uridine. Cytidine + H2O <=> Uridine + Ammonia (R01878, EC 3.5.4.5). Catalysed by cytidine deaminase: BZG29_06085.
Cytidine <=> Cytosine. Cytidine + Orthophosphate <=> Cytosine + alpha-D-Ribose 1-phosphate (R02296, EC 2.4.2.2). Catalysed by purine/pyrimidine-nucleoside phosphorylase: BZG29_08550.
dUMP => dUDP. ATP + dUMP <=> ADP + dUDP (R02098, EC 2.7.4.9). Catalysed by dTMP kinase: BZG29_15835.
dUMP => Deoxyuridine. dUMP + H2O <=> Deoxyuridine + Orthophosphate (R02102, EC 3.1.3.5, 3.1.3.89). Catalysed by 5'-nucleotidase: BZG29_06000, BZG29_17830; 5'/3'-nucleotidase: BZG29_21330; 5'-nucleotidase: BZG29_19505.
Deoxyuridine => dUMP. ATP + Deoxyuridine <=> ADP + dUMP (R02099, EC 2.7.1.21). Catalysed by thymidine kinase: BZG29_18305.
dCMP => Deoxycytidine. dCMP + H2O <=> Deoxycytidine + Orthophosphate (R01664, EC 3.1.3.5, 3.1.3.89). Catalysed by 5'-nucleotidase: BZG29_06000, BZG29_17830; 5'/3'-nucleotidase: BZG29_21330; 5'-nucleotidase: BZG29_19505.
dCMP <=> dCDP. ATP + dCMP <=> ADP + dCDP (R01665, EC 2.7.4.25). Catalysed by CMP/dCMP kinase: BZG29_07685.
Deoxycytidine => Deoxyuridine. Deoxycytidine + H2O <=> Deoxyuridine + Ammonia (R02485, EC 3.5.4.5). Catalysed by cytidine deaminase: BZG29_06085.
dCTP => dUTP. dCTP + H2O <=> dUTP + Ammonia (R02325, EC 3.5.4.13). Catalysed by dCTP deaminase: BZG29_17505.
dTMP => Thymidine. dTMP + H2O <=> Thymidine + Orthophosphate (R01569, EC 3.1.3.5, 3.1.3.89). Catalysed by 5'-nucleotidase: BZG29_06000, BZG29_17830; 5'/3'-nucleotidase: BZG29_21330; 5'-nucleotidase: BZG29_19505.
Thymidine => dTMP. ATP + Thymidine <=> ADP + dTMP (R01567, EC 2.7.1.21). Catalysed by thymidine kinase: BZG29_18305.
dTMP => Thymine. dTMP + H2O <=> Thymine + 2-Deoxy-D-ribose 1-phosphate (R12956, EC 3.2.2.10). Catalysed by pyrimidine/purine-5'-nucleotide nucleosidase: BZG29_17755.
Thymidine <=> Thymine. Thymidine + Orthophosphate <=> Thymine + 2-Deoxy-D-ribose 1-phosphate (R01570, EC 2.4.2.2, 2.4.2.4). Catalysed by thymidine phosphorylase: BZG29_06080; purine/pyrimidine-nucleoside phosphorylase: BZG29_08550.
dTTP => dTMP. dTTP + H2O <=> dTMP + Diphosphate (R11323, EC 3.6.1.-). Catalysed by nucleoside triphosphate pyrophosphatase: BZG29_24090.
Adenosine <=> AMP. ATP + Adenosine <=> ADP + AMP (R00185, EC 2.7.1.20). Catalysed by adenosine kinase: BZG29_25140.
Adenosine <=> Adenine. Adenosine + Orthophosphate <=> Adenine + alpha-D-Ribose 1-phosphate (R01561, EC 2.4.2.1). Catalysed by purine-nucleoside phosphorylase: BZG29_06060; purine-nucleoside/S-methyl-5'-thioadenosine phosphorylase / adenosine deaminase: BZG29_17900; purine/pyrimidine-nucleoside phosphorylase: BZG29_08550.
Xanthine => Xanthosine 5'-phosphate. Xanthosine 5'-phosphate + Diphosphate <=> Xanthine + 5-Phospho-alpha-D-ribose 1-diphosphate (R02142, EC 2.4.2.8). Catalysed by hypoxanthine phosphoribosyltransferase: BZG29_01815.
Xanthosine 5'-phosphate => Xanthosine. Xanthosine 5'-phosphate + H2O <=> Xanthosine + Orthophosphate (R02719, EC 3.1.3.5). Catalysed by 5'-nucleotidase: BZG29_06000, BZG29_17830; 5'/3'-nucleotidase: BZG29_21330.
Xanthosine <=> Xanthine. Xanthosine + Orthophosphate <=> Xanthine + alpha-D-Ribose 1-phosphate (R02297, EC 2.4.2.1). Catalysed by purine-nucleoside phosphorylase: BZG29_06060; purine/pyrimidine-nucleoside phosphorylase: BZG29_08550.
ATP => dATP. ATP + Formate <=> dATP + CO2 + H2O (R11634, EC 1.1.98.6). Catalysed by ribonucleoside-triphosphate reductase (formate): BZG29_11270.
GTP => dGTP. GTP + Formate <=> dGTP + CO2 + H2O (R11633, EC 1.1.98.6). Catalysed by ribonucleoside-triphosphate reductase (formate): BZG29_11270.
UTP => UMP. UTP + H2O <=> UMP + Diphosphate (R00662, EC 3.6.1.-). Catalysed by nucleoside triphosphate pyrophosphatase: BZG29_24090; UTP pyrophosphatase: BZG29_09815.
UTP => dUTP. UTP + Formate <=> dUTP + CO2 + H2O (R11635, EC 1.1.98.6). Catalysed by ribonucleoside-triphosphate reductase (formate): BZG29_11270.
CTP => CMP. CTP + H2O <=> CMP + Diphosphate (R00515, EC 3.6.1.-). Catalysed by nucleoside triphosphate pyrophosphatase: BZG29_24090.
CTP => dCTP. CTP + Formate <=> dCTP + CO2 + H2O (R11636, EC 1.1.98.6). Catalysed by ribonucleoside-triphosphate reductase (formate): BZG29_11270.
XTP => Xanthosine 5'-phosphate. XTP + H2O <=> Xanthosine 5'-phosphate + Diphosphate (R02720, EC 3.6.1.66). Catalysed by XTP/dITP diphosphohydrolase: BZG29_22710.
dIDP <=> dITP. ATP + dIDP <=> ADP + dITP (R03530, EC 2.7.4.6). Catalysed by nucleoside-diphosphate kinase: BZG29_21280.
dITP => 2'-Deoxyinosine 5'-phosphate. dITP + H2O <=> 2'-Deoxyinosine 5'-phosphate + Diphosphate (R03531, EC 3.6.1.66). Catalysed by XTP/dITP diphosphohydrolase: BZG29_22710.
2'-Deoxyinosine 5'-phosphate => Deoxyinosine. 2'-Deoxyinosine 5'-phosphate + H2O <=> Deoxyinosine + Orthophosphate (R12958, EC 3.1.3.5, 3.1.3.89). Catalysed by 5'-nucleotidase: BZG29_06000, BZG29_17830; 5'/3'-nucleotidase: BZG29_21330; 5'-nucleotidase: BZG29_19505.
Deoxyinosine <=> Hypoxanthine. Deoxyinosine + Orthophosphate <=> Hypoxanthine + 2-Deoxy-D-ribose 1-phosphate (R02748, EC 2.4.2.1). Catalysed by purine-nucleoside phosphorylase: BZG29_06060.
IDP <=> ITP. ATP + IDP <=> ADP + ITP (R00722, EC 2.7.4.6). Catalysed by nucleoside-diphosphate kinase: BZG29_21280.
dAMP <=> dADP. ATP + dAMP <=> ADP + dADP (R01547, EC 2.7.4.3). Catalysed by adenylate kinase: BZG29_07980.
dAMP => Deoxyadenosine. dAMP + H2O <=> Deoxyadenosine + Orthophosphate (R02088, EC 3.1.3.5, 3.1.3.89). Catalysed by 5'-nucleotidase: BZG29_06000, BZG29_17830; 5'/3'-nucleotidase: BZG29_21330; 5'-nucleotidase: BZG29_19505.
Deoxyadenosine => Deoxyinosine. Deoxyadenosine + H2O <=> Deoxyinosine + Ammonia (R02556, EC 3.5.4.4). Catalysed by adenosine deaminase: BZG29_05990.
Deoxyadenosine <=> Adenine. Deoxyadenosine + Orthophosphate <=> Adenine + 2-Deoxy-D-ribose 1-phosphate (R02557, EC 2.4.2.1). Catalysed by purine-nucleoside phosphorylase: BZG29_06060.

Modules complete in this genome
Adenine ribonucleotide biosynthesis, IMP => ADP,ATP (M00049)
Guanine ribonucleotide biosynthesis, IMP => GDP,GTP (M00050)
Pyrimidine ribonucleotide biosynthesis, UMP => UDP/UTP,CDP/CTP (M00052)
Deoxyribonucleotide biosynthesis, ADP/GDP/CDP/UDP => dATP/dGTP/dCTP/dUTP (M00053)
Pyrimidine deoxyribonucleotide biosynthesis, UDP => dTTP (M00938)
Guanine ribonucleotide degradation, GMP => Urate (M00959)
Adenine ribonucleotide degradation, AMP => Urate (M00958)
